Organism: Prevotella copri
Category: Metabolite Pathway / Metabolic
Propagated by homology from SMP0000996

Summary
Leucine biosynthesis involves a five-step conversion process starting with a 3-methyl-2-oxovaleric acid interacting with acetyl-CoA and a water molecule through a 2-isopropylmalate synthase resulting in Coenzyme A, hydrogen Ion and 2-isopropylmalic acid. The latter compound reacts with isopropylmalate isomerase which dehydrates the compound resulting in a Isopropylmaleate. This compound reacts with water through a isopropylmalate isomerase resulting in 3-isopropylmalate. This compound interacts with a NAD-driven D-malate / 3-isopropylmalate dehydrogenase results in 2-isopropyl-3-oxosuccinate. This compound interacts spontaneously with hydrogen resulting in the release of carbon dioxide and ketoleucine. Ketoleucine interacts in a reversible reaction with L-glutamic acid through a branched-chain amino-acid aminotransferase resulting in Oxoglutaric acid and L-leucine. 2-isopropylmalate synthase and terminal transaminase TyrB can both be suppressed by leucine. 2-keto-isovalerate and tyrosine can both inhibit the TyrB, which lead to absence of IlvE activity. Without IlvE activity, 2-ketoisocaproate could not convert to leucine since branched-chain amino-acid aminotransferase (IlvE) is the only enzyme to facilitate the reaction.

Pathway: Secondary Metabolites: Leucine Biosynthesis (SMP0452500)